Citric acid cycle in Haemophilus influenzae PittII
Subsystem of AGORA2 Haemophilus influenzae PittII, a genome-scale metabolic model of Haemophilus influenzae PittII, version 2.01. It holds 15 reactions and 16 genes.
Reactions are grouped by the subsystem they have in other AGORA2 strains.

1. Citrate Lyase (CITL), EC 4.1.3.6
   Citrate -> Acetate + Oxaloacetate  (cytoplasm)
   Genes: CGSHIII_RS02020 or CGSHIII_RS02015 or CGSHIII_RS02025
   Rhea 10763; KEGG R00362; MetaNetX MNXR96731

2. Malate Dehydrogenase (MDH), EC 1.1.1.299, 1.1.1.37
   L-malate + NAD+ <-> H+ + NADH + Oxaloacetate  (cytoplasm)
   Genes: 374933.4.1187_38.peg
   Rhea 21435; KEGG R00342; MetaNetX MNXR101439

3. phosphoenolpyruvate carboxykinase (PPCK), EC 4.1.1.49
   ATP + Oxaloacetate -> ADP + CO2 + Phosphoenolpyruvate  (cytoplasm)

4. succinate dehyrdogenase (SUCD4), EC 1.3.99.1
   FADH2 + Ubiquinone-8 <-> FAD + Ubiquinol-8  (cytoplasm)
   Genes: CGSHIII_RS08065 and unknown gene
   MetaNetX MNXR84240

5. 3-Carboxy-1-hydroxypropyl-ThPP:lipoamide (3CARLPDH), EC 1.2.4.2
   3-Carboxy-1-hydroxypropyl-ThPP + lipoamide <-> S-Succinyldihydrolipoamide + Thiamine diphosphate  (cytoplasm)
   Genes: 374933.4.1103_11.peg or 374933.4.1104_12.peg
   MetaNetX MNXR79613

6. 2-oxoglutarate dehydrogenase (r0163c), EC 1.2.4.2
   2-Oxoglutarate + H+ + Thiamine diphosphate -> 3-Carboxy-1-hydroxypropyl-ThPP + CO2  (cytoplasm)
   Genes: 374933.4.1103_11.peg or 374933.4.1104_12.peg
   MetaNetX MNXR70375

7. fumarate reductase (FRD2), EC 1.3.99.1
   Fumarate + Menaquinol 8 -> Menaquinone 8 + Succinate  (cytoplasm)
   Genes: 374933.4.283_22.peg or 374933.4.286_24.peg or 374933.4.287_26.peg
   MetaNetX MNXR26704

8. succinate dehydrogenase (irreversible) (menaquinone8) (SUCDimq)
   Menaquinone 8 + Succinate -> Fumarate + Menaquinol 8  (cytoplasm)
   Genes: 374933.4.284_27.peg

9. fumarate reductase (FRD3), EC 1.3.99.1
   2-Demethylmenaquinol 8 + Fumarate -> 2-Demethylmenaquinone 8 + Succinate  (cytoplasm)
   Genes: 374933.4.283_22.peg or 374933.4.286_24.peg or 374933.4.287_26.peg
   MetaNetX MNXR69006

10. succinate dehydrogenase (SUCD1), EC 1.3.5.2
   FAD + Succinate <-> FADH2 + Fumarate  (cytoplasm)
   Genes: unknown genes and CGSHIII_RS08065) or CGSHIII_RS08055 or CGSHIII_RS08060
   MetaNetX MNXR82874

11. fumarate reductase (FRD7), EC 1.3.99.1
   Fumarate + Ubiquinol-8 -> Ubiquinone-8 + Succinate  (cytoplasm)

12. succinate dehydrogenase (irreversible) (SUCDi), EC 1.3.5.2
   Ubiquinone-8 + Succinate -> Fumarate + Ubiquinol-8  (cytoplasm)
   Genes: 374933.4.284_27.peg
   MetaNetX MNXR69008

13. Fumarase (FUM), EC 4.2.1.2
   Fumarate + H2O <-> L-malate  (cytoplasm)
   Genes: 374933.4.925_36.peg
   Rhea 12463; KEGG R01082; MetaNetX MNXR99705

14. succinyl-CoA synthetase (ADP-forming) (SUCOAS), EC 6.2.1.5
   ATP + CoA + Succinate <-> ADP + phosphate + Succinyl-CoA  (cytoplasm)
   Genes: 374933.4.1202_20.peg or 374933.4.1203_21.peg
   MetaNetX MNXR4958

15. succinyl-CoA:enzyme N6-(dihydrolipoyl)lysine S-succinyltransferase, irreversible (r0556ci)
   dihydrolipoamide + Succinyl-CoA -> S-Succinyldihydrolipoamide + CoA  (cytoplasm)
   Genes: 374933.4.1103_11.peg or 374933.4.1104_12.peg

Genes: 374933.4.1103_11.peg, 374933.4.1104_12.peg, CGSHIII_RS02020, CGSHIII_RS02015, CGSHIII_RS02025, 374933.4.283_22.peg, 374933.4.286_24.peg, 374933.4.287_26.peg, 374933.4.925_36.peg, 374933.4.1187_38.peg, CGSHIII_RS08065, CGSHIII_RS08055, CGSHIII_RS08060, 374933.4.284_27.peg, 374933.4.1202_20.peg, 374933.4.1203_21.peg